Exchange and demand reactions in Staphylococcus capitis subsp capitis AYP1020
Subsystem of EMBL GEMs Staphylococcus capitis subsp capitis AYP1020, a genome-scale metabolic model of Staphylococcus capitis subsp capitis AYP1020. It holds 136 reactions.

Boundary reactions, extracellular space, both ways: H2O; 2',3'-Cyclic AMP; 2',3'-Cyclic CMP; 2',3'-Cyclic GMP; 2',3'-Cyclic UMP; Meso-2,6-Diaminoheptanedioate; 2-Dehydro-D-gluconate; H+; 2-Phosphoglycolate; L-Leucine; L-alanine-D-glutamate-meso-2,6-diaminoheptanedioate; L-Alanine; Chloride; L-alanine-D-glutamate-meso-2,6-diaminoheptanedioate-D-alanine; L-Arabinose; L Arabinitol; Acetoacetate; Acetaldehyde; N-Acetyl-D-glucosamine 1-phosphate; N-Acetyl-D-glucosamine; Choline; N-Acetylmuramate; N-Acetylneuraminate; Phosphate; Riboflavin; Adenosine; Ammonium; 2-Oxoglutarate; L-Malate; D-Alanyl-D-alanine; L-Cysteine; D-Alanine; Glycine; L-Serine; L-Arginine; Cys-Gly; Maltose; N-Acetyl-D-glucosamine(anhydrous)N-Acetylmuramic acid; Fe3+; L-Lysine; Ornithine; L-Aspartate; Potassium; L-Proline; Beta-Alanine; R R 2 3 Butanediol; Calcium; 1,5-Diaminopentane; Catechol; Citrate; Magnesium; Mn2+; Co2+; Zinc; Succinate; Formate; CO2; L-Carnitine; Cu2+; O2; L-Glutamate; Cytidine; Deoxyribose; D-Serine; D-Galacturonate; Ethanolamine; Fe2+; D-Fructose; Fumarate; D-Galactose; Galactitol; Reduced glutathione; D-Gluconate; D-Glucarate; D-Glucuronate; Glycerol 3-phosphate; D-Glyceraldehyde; Glycine betaine; Glycolate; Glycerol; Guanosine; Guanine; Hydrogen sulfide; L-Histidine; 4-Hydroxyphenylacetate; Hypoxanthine; Indole 3 acetaldehyde; L-Isoleucine; Myo-Inositol; Lactose; L-Lactate; D-Mannose; Two linked disacharide pentapeptide murein units (uncrosslinked, middle of chain); Two disacharide linked murein units, pentapeptide crosslinked tetrapeptide (A2pm->D-ala) (middle of chain); Two disacharide linked murein units, pentapeptide corsslinked tripeptide (A2pm->A2pm) (middle of chain); Three linked disacharide pentapeptide murein units (uncrosslinked, middle of chain); Three disacharide linked murein units (pentapeptide crosslinked tetrapeptide (A2pm->D-ala) tetrapeptide corsslinked tetrapeptide (A2pm->D-ala)) (middle of chain); Two disacharide linked murein units, tetrapeptide corsslinked tetrapeptide (A2pm->D-ala) (middle of chain); Three disacharide linked murein units (tetrapeptide crosslinked tetrapeptide (A2pm->D-ala) & tetrapeptide corsslinked tetrapeptide (A2pm->D-ala)) (middle of chain); Two linked disacharide pentapeptide and tetrapeptide murein units (uncrosslinked, middle of chain); Two linked disacharide tetrapeptide murein units (uncrosslinked, middle of chain); Two linked disacharide tetrapeptide and tripeptide murein units (uncrosslinked, middle of chain); Two linked disacharide pentapeptide and tripeptide murein units (uncrosslinked, middle of chain); Melibiose; L-Methionine; L Methionine S oxide; L methionine R oxide; D-Mannitol; Molybdate; Undecaprenyl-diphospho-N-acetylmuramoyl-(N-acetylglucosamine)-L-ala-D-glu-meso-2,6-diaminopimeloyl-D-ala-D-ala; Undecaprenyl diphosphate; NMN; Nitrite; Nitrate; Nitric oxide; Uridine; O-Phospho-L-serine; Putrescine; Sulfate; L-Valine; Raffinose; Spermidine; Urea; D-Ribose; Sulfur; Sucrose; Thiamin; Thymidine; UDP-N-acetyl-D-glucosamine; Uracil; Xanthine; D-Xylose.
Boundary reactions, cytosol, leaves the system: Bis-molybdopterin guanine dinucleotide; Heme O; (2R,4S)-2-methyl-2,3,3,4-tetrahydroxytetrahydrofuran; Siroheme.